AGORA2 Bifidobacterium longum subsp longum F8: Fatty acid synthesis
Organism: Bifidobacterium longum subsp longum F8
72 reactions and 7 genes.

1. 10-methyl-3-oxo-undecanoyl-ACPNADP+ oxidoreductase (3OAR10M11), EC 1.1.1.100
   10-methyl-3-oxo-undecanoyl-ACP + H+ + NADPH <=> 10-methyl-3-hydroxy-undecanoyl-ACP + NADP+  (cytosol)
   Genes: BIL_RS08950

2. 10-methyl-3-oxo-dodecanoyl-ACPNADP+ oxidoreductase (3OAR10M12), EC 1.1.1.100
   10-methyl-3-oxo-dodecanoyl-ACP + H+ + NADPH <=> 10-methyl-3-hydroxy-dodecanoyl-ACP + NADP+  (cytosol)
   Genes: BIL_RS08950

3. 11-methyl-3-oxo-dodecanoyl-ACPNADP+ oxidoreductase (3OAR11M12), EC 1.1.1.100
   11-methyl-3-oxo-dodecanoyl-ACP + H+ + NADPH <=> 11-methyl-3-hydroxy-dodecanoyl-ACP + NADP+  (cytosol)
   Genes: BIL_RS08950

4. 12-methyl-3-oxo-tridecanoyl-ACPNADP+ oxidoreductase (3OAR12M13), EC 1.1.1.100
   12-methyl-3-oxo-tridecanoyl-ACP + H+ + NADPH <=> 12-methyl-3-hydroxy-tridecanoyl-ACP + NADP+  (cytosol)
   Genes: BIL_RS08950

5. 12-methyl-3-oxo-tetra-decanoyl-ACPNADP+ oxidoreductase (3OAR12M14), EC 1.1.1.100
   12-methyl-3-oxo-tetra-decanoyl-ACP + H+ + NADPH <=> 12-methyl-3-hydroxy-tetra-decanoyl-ACP + NADP+  (cytosol)
   Genes: BIL_RS08950

6. 13-methyl-3-oxo-tetra-decanoyl-ACPNADP+ oxidoreductase (3OAR13M14), EC 1.1.1.100
   13-methyl-3-oxo-tetra-decanoyl-ACP + H+ + NADPH <=> 13-methyl-3-hydroxy-tetra-decanoyl-ACP + NADP+  (cytosol)
   Genes: BIL_RS08950

7. 14-methyl-3-oxo-pentadecanoyl-ACPNADP+ oxidoreductase (3OAR14M15), EC 1.1.1.100
   14-methyl-3-oxo-pentadecanoyl-ACP + H+ + NADPH <=> 14-methyl-3-hydroxy-pentadecanoyl-ACP + NADP+  (cytosol)
   Genes: BIL_RS08950

8. 14-methyl-3-oxo-hexa-decanoyl-ACPNADP+ oxidoreductase (3OAR14M16), EC 1.1.1.100
   14-methyl-3-oxo-hexa-decanoyl-ACP + H+ + NADPH <=> 14-methyl-3-hydroxy-hexa-decanoyl-ACP + NADP+  (cytosol)
   Genes: BIL_RS08950

9. 15-methyl-3-oxo-hexa-decanoyl-ACPNADP+ oxidoreductase (3OAR15M16), EC 1.1.1.100
   15-methyl-3-oxo-hexa-decanoyl-ACP + H+ + NADPH <=> 15-methyl-3-hydroxy-hexa-decanoyl-ACP + NADP+  (cytosol)
   Genes: BIL_RS08950

10. 4-methyl-3-oxo-pentanoyl-ACPNADP+ oxidoreductase (3OAR4M5), EC 1.1.1.100
   4-methyl-3-oxo-pentanoyl-ACP + H+ + NADPH <=> 4-methyl-3-hydroxy-pentanoyl-ACP + NADP+  (cytosol)
   Genes: BIL_RS08950

11. 4-methyl-3-oxo-hexanoyl-ACPNADP+ oxidoreductase (3OAR4M6), EC 1.1.1.100
   4-methyl-3-oxo-hexanoyl-ACP + H+ + NADPH <=> 4-methyl-3-hydroxy-hexanoyl-ACP + NADP+  (cytosol)
   Genes: BIL_RS08950

12. 5-methyl-3-oxo-hexanoyl-ACPNADP+ oxidoreductase (3OAR5M6), EC 1.1.1.100
   5-methyl-3-oxo-hexanoyl-ACP + H+ + NADPH <=> 5-methyl-3-hydroxy-hexanoyl-ACP + NADP+  (cytosol)
   Genes: BIL_RS08950

13. 6-methyl-3-oxo-heptanoyl-ACPNADP+ oxidoreductase (3OAR6M7), EC 1.1.1.100
   6-methyl-3-oxo-heptanoyl-ACP + H+ + NADPH <=> 6-methyl-3-hydroxy-heptanoyl-ACP + NADP+  (cytosol)
   Genes: BIL_RS08950

14. 6-methyl-3-oxo-octanoyl-ACPNADP+ oxidoreductase (3OAR6M8), EC 1.1.1.100
   6-methyl-3-oxo-octanoyl-ACP + H+ + NADPH <=> 6-methyl-3-hydroxy-octanoyl-ACP + NADP+  (cytosol)
   Genes: BIL_RS08950

15. 7-methyl-3-oxo-octanoyl-ACPNADP+ oxidoreductase (3OAR7M8), EC 1.1.1.100
   7-methyl-3-oxo-octanoyl-ACP + H+ + NADPH <=> 7-methyl-3-hydroxy-octanoyl-ACP + NADP+  (cytosol)
   Genes: BIL_RS08950

16. 8-methyl-3-oxo-decanoyl-ACPNADP+ oxidoreductase (3OAR8M10), EC 1.1.1.100
   8-methyl-3-oxo-decanoyl-ACP + H+ + NADPH <=> 8-methyl-3-hydroxy-decanoyl-ACP + NADP+  (cytosol)
   Genes: BIL_RS08950

17. 8-methyl-3-oxo-nonanoyl-ACPNADP+ oxidoreductase (3OAR8M9), EC 1.1.1.100
   8-methyl-3-oxo-nonanoyl-ACP + H+ + NADPH <=> 8-methyl-3-hydroxy-nonanoyl-ACP + NADP+  (cytosol)
   Genes: BIL_RS08950

18. 9-methyl-3-oxo-decanoyl-ACPNADP+ oxidoreductase (3OAR9M10), EC 1.1.1.100
   9-methyl-3-oxo-decanoyl-ACP + H+ + NADPH <=> 9-methyl-3-hydroxy-decanoyl-ACP + NADP+  (cytosol)
   Genes: BIL_RS08950

19. Fatty-Acid- Coenzyme A Ligase (Tetradecanoate) (FACOAL140i), EC 6.2.1.3
   ATP + CoA + tetradecanoate (n-C14:0) => AMP + Diphosphate + Tetradecanoyl-CoA (n-C14:0CoA)  (cytosol)
   Genes: BIL_RS05255 or BIL_RS01125 or BIL_RS04385 or BIL_RS07465

20. C160 Fatty Acid Activation (FACOAL160i), EC 6.2.1.3
   ATP + CoA + Hexadecanoate (n-C16:0) => AMP + Palmitoyl-CoA (n-C16:0CoA) + Diphosphate  (cytosol)
   Genes: BIL_RS05255 or BIL_RS07465 or BIL_RS04385 or BIL_RS01125

21. Fatty-Acid- Coenzyme A Ligase (Hexadecenoate) (FACOAL161)
   ATP + CoA + Hexadecenoate (n-C16:1) <=> AMP + Hexadecenoyl-CoA (n-C16:1CoA) + Diphosphate  (cytosol)
   Genes: BIL_RS01125 or BIL_RS04385 or BIL_RS07465 or BIL_RS05255

22. C180 Fatty Acid Activation (FACOAL180i), EC 6.2.1.3
   ATP + CoA + octadecanoate (n-C18:0) => AMP + Diphosphate + Stearoyl-CoA (n-C18:0CoA)  (cytosol)
   Genes: BIL_RS05255 or BIL_RS01125 or BIL_RS04385 or BIL_RS07465

23. C181 Fatty Acid Activation (FACOAL181i), EC 6.2.1.3
   ATP + CoA + octadecenoate (n-C18:1) => AMP + Octadecenoyl-CoA (n-C18:1CoA) + Diphosphate  (cytosol)
   Genes: BIL_RS01125 or BIL_RS04385 or BIL_RS07465 or BIL_RS05255

24. fatty-acid--CoA ligase (ANTEISO15) (FACOALAI15), EC 6.2.1.3
   ATP + CoA + Fatty acid (Anteiso-C15:0) <=> fa4coa,Anteiso-C15:0 CoA Anteisopentadecanoyl-CoA + AMP + Diphosphate  (cytosol)
   Genes: BIL_RS04385 or BIL_RS01125 or BIL_RS07465 or BIL_RS05255

25. fatty-acid--CoA ligase (ISO14) (FACOALI14), EC 6.2.1.3
   ATP + CoA + Fatty acid (Iso-C14:0) <=> AMP + fa1coa,Iso-C14:0 CoA Isotetradecanoyl-CoA + Diphosphate  (cytosol)
   Genes: BIL_RS05255 or BIL_RS07465 or BIL_RS01125 or BIL_RS04385

26. fatty-acid--CoA ligase (ISO15) (FACOALI15), EC 6.2.1.3
   ATP + CoA + Fatty acid (Iso-C15:0) <=> AMP + fa3coa,Iso-C15:0 CoA Isopentadecanoyl-CoA + Diphosphate  (cytosol)
   Genes: BIL_RS07465 or BIL_RS04385 or BIL_RS01125 or BIL_RS05255

27. fatty-acid--CoA ligase (ISO16) (FACOALI16), EC 6.2.1.3
   ATP + CoA + Fatty acid (iso-C16:0) <=> AMP + fa6coa,Iso-C16:0 CoA Isohexadecanoyl-CoA + Diphosphate  (cytosol)
   Genes: BIL_RS05255 or BIL_RS01125 or BIL_RS04385 or BIL_RS07465

28. 3-hydroxyacyl-CoA dehydrogenase (acetoacetyl-CoA) (HACD1), EC 1.1.1.35
   Acetoacetyl-CoA + H+ + NADH <=> (S)-3-hydroxybutanoyl-CoA(4-) + NAD+  (cytosol)
   Genes: (unknown gene and (BIL_RS00460 or WP_012471763.1)) or (BIL_RS00460 or WP_012471763.1)

29. 3-hydroxyacyl-CoA dehydrogenase (3-oxohexanoyl-CoA) (HACD2), EC 1.1.1.35
   3-Oxohexanoyl-CoA + H+ + NADH <=> (S)-3-Hydroxyhexanoyl-CoA + NAD+  (cytosol)
   Genes: (unknown gene and (BIL_RS00460 or WP_012471763.1)) or (BIL_RS00460 or WP_012471763.1)

30. 3-hydroxyacyl-CoA dehydrogenase (3-oxooctanoyl-CoA) (HACD3), EC 1.1.1.35
   3-Oxooctanoyl-CoA + H+ + NADH <=> (S)-3-Hydroxyoctanoyl-CoA + NAD+  (cytosol)
   Genes: ((WP_012471763.1 or BIL_RS00460) and unknown gene) or (WP_012471763.1 or BIL_RS00460)

31. 3-hydroxyacyl-CoA dehydrogenase (3-oxodecanoyl-CoA) (HACD4), EC 1.1.1.35
   3-Oxodecanoyl-CoA + H+ + NADH <=> (S)-3-Hydroxydecanoyl-CoA + NAD+  (cytosol)
   Genes: (unknown gene and (BIL_RS00460 or WP_012471763.1)) or (WP_012471763.1 or BIL_RS00460)

32. 3-hydroxyacyl-CoA dehydrogenase (3-oxododecanoyl-CoA) (HACD5), EC 1.1.1.35
   3-Oxododecanoyl-CoA + H+ + NADH <=> (S)-3-Hydroxydodecanoyl-CoA + NAD+  (cytosol)
   Genes: ((WP_012471763.1 or BIL_RS00460) and unknown gene) or (BIL_RS00460 or WP_012471763.1)

33. 3-hydroxyacyl-CoA dehydrogenase (3-oxotetradecanoyl-CoA) (HACD6), EC 1.1.1.35
   3-Oxotetradecanoyl-CoA + H+ + NADH <=> (S)-3-Hydroxytetradecanoyl-CoA + NAD+  (cytosol)
   Genes: ((BIL_RS00460 or WP_012471763.1) and unknown gene) or (WP_012471763.1 or BIL_RS00460)

34. 3-hydroxyacyl-CoA dehydrogenase (3-oxohexadecanoyl-CoA) (HACD7), EC 1.1.1.35
   3-oxopalmitoyl-CoA(4-) + H+ + NADH <=> (S)-3-Hydroxyhexadecanoyl-CoA + NAD+  (cytosol)
   Genes: ((WP_012471763.1 or BIL_RS00460) and unknown gene) or (BIL_RS00460 or WP_012471763.1)

35. 3-hydroxyacyl-CoA dehydrogenase (2-Methylacetoacetyl-CoA) (HACD9), EC 1.1.1.35
   (2S,3S)-3-hydroxy-2-methylbutanoyl-CoA(4-) + NAD+ <=> 2-methylacetoacetyl-CoA(4-) + H+ + NADH  (cytosol)
   Genes: ((BIL_RS00460 or WP_012471763.1) and unknown gene) or (BIL_RS00460 or WP_012471763.1)

36. 3-hydroxyadipyl-CoA dehydrogenase (NADH) (HADPCOADH3), EC 1.1.1.35
   (3S)-3-Hydroxyadipyl-CoA + NAD+ => H+ + NADH + 3-Oxoadipyl-CoA  (cytosol)
   Genes: ((WP_012471763.1 or BIL_RS00460) and unknown gene) or (BIL_RS00460 or WP_012471763.1)

37. b-ketoacyl synthetase (Iso-C17:0) (KAS11), EC 2.3.1.41
   17 H+ + Isovaleryl-CoA + 6 Malonyl-CoA + 12 NADPH => 6 CO2 + 7 CoA + Fatty acid (Iso-C17:0) + 5 H2O + 12 NADP+  (cytosol)

38. fatty-acid--CoA ligase (ISO17) (FACOALI17), EC 6.2.1.3
   ATP + CoA + Fatty acid (Iso-C17:0) <=> AMP + fa11coa, Iso-C17:0 CoA Isoheptadecanoyl-CoA + Diphosphate  (cytosol)
   Genes: BIL_RS07465 or BIL_RS01125 or BIL_RS04385 or BIL_RS05255

39. b-ketoacyl synthetase (Anteiso-C17:0) (KAS12), EC 2.3.1.41
   2-methylbutanoyl-CoA(4-) + 17 H+ + 6 Malonyl-CoA + 12 NADPH => 6 CO2 + 7 CoA + Fatty acid (Anteiso-C17:0) + 5 H2O + 12 NADP+  (cytosol)

40. fatty-acid--CoA ligase (ANTEISO17) (FACOALAI17), EC 6.2.1.3
   ATP + CoA + Fatty acid (Anteiso-C17:0) <=> fa12coa,Anteiso-C17:0 CoA Anteisoheptadecanoyl-CoA + AMP + Diphosphate  (cytosol)
   Genes: BIL_RS05255 or BIL_RS04385 or BIL_RS01125 or BIL_RS07465

41. beta-ketoacyl-ACP synthase (KAS14), EC 2.3.1.41
   Acetyl-ACP + H+ + Malonyl-[acyl-carrier protein] => acyl carrier protein + Acetoacetyl-ACP + CO2  (cytosol)

42. 3-oxoacyl-[acyl-carrier-protein] reductase (n-C4:0) (3OAR40), EC 1.1.1.100
   Acetoacetyl-ACP + H+ + NADPH <=> (3R)-3-Hydroxyacyl-[acyl-carrier protein] + NADP+  (cytosol)
   Genes: BIL_RS08950

43. 3-hydroxyacyl-[acyl-carrier-protein] dehydratase (n-C4:0) (3HAD40), EC 4.2.1.59
   (3R)-3-Hydroxyacyl-[acyl-carrier protein] => But-2-enoyl-[acyl-carrier protein] + H2O  (cytosol)

44. enoyl-[acyl-carrier-protein] reductase (NADH) (n-C4:0) (EAR40x), EC 1.3.1.9
   But-2-enoyl-[acyl-carrier protein] + H+ + NADH => Butyryl-ACP (n-C4:0ACP) + NAD+  (cytosol)

45. 3-oxoacyl-[acyl-carrier-protein] synthase (n-C6:0) (3OAS60), EC 2.3.1.41
   Butyryl-ACP (n-C4:0ACP) + H+ + Malonyl-[acyl-carrier protein] => 3-Oxohexanoyl-[acyl-carrier protein] + acyl carrier protein + CO2  (cytosol)

46. 3-oxoacyl-[acyl-carrier-protein] reductase (n-C6:0) (3OAR60), EC 1.1.1.100
   3-Oxohexanoyl-[acyl-carrier protein] + H+ + NADPH <=> (R)-3-Hydroxyhexanoyl-[acyl-carrier protein] + NADP+  (cytosol)
   Genes: BIL_RS08950

47. 3-hydroxyacyl-[acyl-carrier-protein] dehydratase (n-C6:0) (3HAD60), EC 4.2.1.59
   (R)-3-Hydroxyhexanoyl-[acyl-carrier protein] => H2O + trans-Hex-2-enoyl-[acyl-carrier protein]  (cytosol)

48. enoyl-[acyl-carrier-protein] reductase (NADH) (n-C6:0) (EAR60x), EC 1.3.1.9
   H+ + NADH + trans-Hex-2-enoyl-[acyl-carrier protein] => Hexanoyl-ACP (n-C6:0ACP) + NAD+  (cytosol)

49. 3-oxoacyl-[acyl-carrier-protein] synthase (n-C8:0) (3OAS80), EC 2.3.1.41
   H+ + Hexanoyl-ACP (n-C6:0ACP) + Malonyl-[acyl-carrier protein] => 3-Oxooctanoyl-[acyl-carrier protein] + acyl carrier protein + CO2  (cytosol)

50. 3-oxoacyl-[acyl-carrier-protein] reductase (n-C8:0) (3OAR80), EC 1.1.1.100
   3-Oxooctanoyl-[acyl-carrier protein] + H+ + NADPH <=> (R)-3-Hydroxyoctanoyl-[acyl-carrier protein] + NADP+  (cytosol)
   Genes: BIL_RS08950

51. 3-hydroxyacyl-[acyl-carrier-protein] dehydratase (n-C8:0) (3HAD80), EC 4.2.1.59
   (R)-3-Hydroxyoctanoyl-[acyl-carrier protein] => H2O + trans-Oct-2-enoyl-[acyl-carrier protein]  (cytosol)

52. enoyl-[acyl-carrier-protein] reductase (NADH) (n-C8:0) (EAR80x), EC 1.3.1.9
   H+ + NADH + trans-Oct-2-enoyl-[acyl-carrier protein] => NAD+ + Octanoyl-ACP (n-C8:0ACP)  (cytosol)

53. 3-oxoacyl-[acyl-carrier-protein] synthase (n-C10:0) (3OAS100), EC 2.3.1.41
   H+ + Malonyl-[acyl-carrier protein] + Octanoyl-ACP (n-C8:0ACP) => 3-Oxodecanoyl-[acyl-carrier protein] + acyl carrier protein + CO2  (cytosol)

54. 3-oxoacyl-[acyl-carrier-protein] reductase (n-C10:0) (3OAR100), EC 1.1.1.100
   3-Oxodecanoyl-[acyl-carrier protein] + H+ + NADPH <=> (R)-3-Hydroxydecanoyl-[acyl-carrier protein] + NADP+  (cytosol)
   Genes: BIL_RS08950

55. 3-hydroxyacyl-[acyl-carrier-protein] dehydratase (n-C10:0) (3HAD100), EC 4.2.1.59
   (R)-3-Hydroxydecanoyl-[acyl-carrier protein] => H2O + trans-Dec-2-enoyl-[acyl-carrier protein]  (cytosol)

56. enoyl-[acyl-carrier-protein] reductase (NADH) (n-C10:0) (EAR100x), EC 1.3.1.9
   H+ + NADH + trans-Dec-2-enoyl-[acyl-carrier protein] => Decanoyl-ACP (n-C10:0ACP) + NAD+  (cytosol)

57. 3-oxoacyl-[acyl-carrier-protein] synthase (n-C12:0) (3OAS120), EC 2.3.1.41
   Decanoyl-ACP (n-C10:0ACP) + H+ + Malonyl-[acyl-carrier protein] => 3-Oxododecanoyl-[acyl-carrier protein] + acyl carrier protein + CO2  (cytosol)

58. 3-oxoacyl-[acyl-carrier-protein] reductase (n-C12:0) (3OAR120), EC 1.1.1.100
   3-Oxododecanoyl-[acyl-carrier protein] + H+ + NADPH <=> (R)-3-Hydroxydodecanoyl-[acyl-carrier protein] + NADP+  (cytosol)
   Genes: BIL_RS08950

59. 3-hydroxyacyl-[acyl-carrier-protein] dehydratase (n-C12:0) (3HAD120), EC 4.2.1.59
   (R)-3-Hydroxydodecanoyl-[acyl-carrier protein] => H2O + trans-Dodec-2-enoyl-[acyl-carrier protein]  (cytosol)

60. enoyl-[acyl-carrier-protein] reductase (NADH) (n-C12:0) (EAR120x), EC 1.3.1.9
   H+ + NADH + trans-Dodec-2-enoyl-[acyl-carrier protein] => Dodecanoyl-ACP (n-C12:0ACP) + NAD+  (cytosol)

61. 3-oxoacyl-[acyl-carrier-protein] synthase (n-C14:0) (3OAS140), EC 2.3.1.41
   Dodecanoyl-ACP (n-C12:0ACP) + H+ + Malonyl-[acyl-carrier protein] => 3-Oxotetradecanoyl-[acyl-carrier protein] + acyl carrier protein + CO2  (cytosol)

62. 3-oxoacyl-[acyl-carrier-protein] reductase (n-C14:0) (3OAR140), EC 1.1.1.100
   3-Oxotetradecanoyl-[acyl-carrier protein] + H+ + NADPH <=> (R)-3-Hydroxytetradecanoyl-[acyl-carrier protein] + NADP+  (cytosol)
   Genes: BIL_RS08950

63. 3-hydroxyacyl-[acyl-carrier-protein] dehydratase (n-C14:0) (3HAD140), EC 4.2.1.59
   (R)-3-Hydroxytetradecanoyl-[acyl-carrier protein] => H2O + trans-Tetradec-2-enoyl-[acyl-carrier protein]  (cytosol)

64. enoyl-[acyl-carrier-protein] reductase (NADH) (n-C14:0) (EAR140x), EC 1.3.1.9
   H+ + NADH + trans-Tetradec-2-enoyl-[acyl-carrier protein] => Myristoyl-ACP (n-C14:0ACP) + NAD+  (cytosol)

65. 3-oxoacyl-[acyl-carrier-protein] synthase (n-C16:0) (3OAS160), EC 2.3.1.41
   H+ + Malonyl-[acyl-carrier protein] + Myristoyl-ACP (n-C14:0ACP) => 3-Oxohexadecanoyl-[acyl-carrier protein] + acyl carrier protein + CO2  (cytosol)

66. 3-oxoacyl-[acyl-carrier-protein] reductase (n-C16:0) (3OAR160), EC 1.1.1.100
   3-Oxohexadecanoyl-[acyl-carrier protein] + H+ + NADPH <=> R-3-hydroxypalmitoyl-[acyl-carrier protein] + NADP+  (cytosol)
   Genes: BIL_RS08950

67. 3-hydroxyacyl-[acyl-carrier-protein] dehydratase (n-C16:0) (3HAD160), EC 4.2.1.59
   R-3-hydroxypalmitoyl-[acyl-carrier protein] => H2O + trans-Hexadec-2-enoyl-[acyl-carrier protein]  (cytosol)

68. enoyl-[acyl-carrier-protein] reductase (NADH) (n-C16:0) (EAR160x), EC 1.3.1.9
   H+ + NADH + trans-Hexadec-2-enoyl-[acyl-carrier protein] => NAD+ + Palmitoyl-ACP (n-C16:0ACP)  (cytosol)

69. 3-oxoacyl-[acyl-carrier-protein] synthase (n-C18:0) (3OAS180), EC 2.3.1.41
   H+ + Malonyl-[acyl-carrier protein] + Palmitoyl-ACP (n-C16:0ACP) => 3-Oxooctadecanoyl-[acyl-carrier protein] + acyl carrier protein + CO2  (cytosol)

70. 3-oxoacyl-[acyl-carrier-protein] reductase (n-C18:0) (3OAR180), EC 1.1.1.100
   3-Oxooctadecanoyl-[acyl-carrier protein] + H+ + NADPH <=> (R)-3-Hydroxyoctadecanoyl-[acyl-carrier protein] + NADP+  (cytosol)
   Genes: BIL_RS08950

71. 3-hydroxyacyl-[acyl-carrier-protein] dehydratase (n-C18:0) (3HAD180), EC 4.2.1.59
   (R)-3-Hydroxyoctadecanoyl-[acyl-carrier protein] => H2O + trans-octadec-2-enoyl-[acyl-carrier protein]  (cytosol)

72. enoyl-[acyl-carrier-protein] reductase (NADH) (n-C18:0) (EAR180x), EC 1.3.1.9
   H+ + NADH + trans-octadec-2-enoyl-[acyl-carrier protein] => NAD+ + Octadecanoyl-ACP (n-C18:0ACP)  (cytosol)

Genes: BIL_RS08950, BIL_RS05255, BIL_RS01125, BIL_RS04385, BIL_RS07465, BIL_RS00460, WP_012471763.1